AGORA2 Lactobacillus acidophilus NCFM: Exchange/demand reaction
Organism: Lactobacillus acidophilus NCFM
159 reactions and 112 genes.
Reactions are grouped by the subsystem they have in other AGORA2 strains.

- ATP + H2O → ADP + H+ + phosphate in the cytoplasm. Demand for ATP, Cytosolic, no gene assigned.
- → DNA replication in the cytoplasm. DNA replication, encoded by 272621.20.peg.6 and 272621.20.peg.5 and 272621.20.peg.1153 and 272621.20.peg.1485 and 272621.20.peg.814 and (272621.20.peg.921 or 272621.20.peg.1588) and 272621.20.peg.1248 and (272621.20.peg.8 or 272621.20.peg.1036) and 272621.20.peg.928 and 272621.20.peg.373 and 272621.20.peg.927 and 272621.20.peg.1085 and 272621.20.peg.946 and 272621.20.peg.1 and 272621.20.peg.366 and 272621.20.peg.513 and 272621.20.peg.2 and 272621.20.peg.1271 and 272621.20.peg.935 and 272621.20.peg.514 and 272621.20.peg.1086.
- → Protein biosynthesis in the cytoplasm. Protein biosynthesis, encoded by 272621.20.peg.270 and 272621.20.peg.297 and 272621.20.peg.298 and 272621.20.peg.293 and 272621.20.peg.282 and 272621.20.peg.9 and 272621.20.peg.339 and 272621.20.peg.295 and (272621.20.peg.284 or 272621.20.peg.285) and 272621.20.peg.283 and 272621.20.peg.254 and 272621.20.peg.1121 and 272621.20.peg.1484 and 272621.20.peg.200 and 272621.20.peg.1460 and 272621.20.peg.1286 and 272621.20.peg.277 and 272621.20.peg.289 and 272621.20.peg.1555 and 272621.20.peg.1223 and 272621.20.peg.1161 and 272621.20.peg.306 and 272621.20.peg.1461 and 272621.20.peg.517 and 272621.20.peg.184 and 272621.20.peg.266 and 272621.20.peg.300 and 272621.20.peg.1270 and 272621.20.peg.903 and 272621.20.peg.313 and 272621.20.peg.286 and 272621.20.peg.1908 and 272621.20.peg.314 and 272621.20.peg.360 and 272621.20.peg.1262 and 272621.20.peg.1479 and 272621.20.peg.1478 and 272621.20.peg.918 and 272621.20.peg.1566 and 272621.20.peg.305 and 272621.20.peg.281 and 272621.20.peg.1155 and 272621.20.peg.7 and 272621.20.peg.290 and 272621.20.peg.291 and 272621.20.peg.791 and 272621.20.peg.276 and 272621.20.peg.204 and 272621.20.peg.287 and 272621.20.peg.292 and 272621.20.peg.296 and 272621.20.peg.518 and 272621.20.peg.299 and 272621.20.peg.902 and 272621.20.peg.406 and 272621.20.peg.338 and 272621.20.peg.768 and 272621.20.peg.516 and 272621.20.peg.351 and (272621.20.peg.705 or 272621.20.peg.294) and 272621.20.peg.816 and 272621.20.peg.280 and 272621.20.peg.288 and 272621.20.peg.815 and 272621.20.peg.1154 and 272621.20.peg.762 and 272621.20.peg.11 and 272621.20.peg.361 and 272621.20.peg.1538 and 272621.20.peg.279 and 272621.20.peg.1238 and 272621.20.peg.304 and 272621.20.peg.1450 and 272621.20.peg.1241 and 272621.20.peg.308 and 272621.20.peg.1285.
- → RNA transcription in the cytoplasm. RNA transcription, encoded by 272621.20.peg.938 and 272621.20.peg.1152 and 272621.20.peg.1907 and 272621.20.peg.78 and 272621.20.peg.307 and 272621.20.peg.1239 and 272621.20.peg.77 and 272621.20.peg.274 and 272621.20.peg.1249 and 272621.20.peg.273 and 272621.20.peg.1213.
Boundary reactions, cytoplasm, leaves the system: 2-(Hydroxymethyl)phenol; 4-Hydroxy-benzyl alcohol; 5-deoxyribose; 5-Methylthio-D-ribose; glycolaldehyde; Hydroquinone; Biotin; cardiolipin (tetraoctadecanoyl, n-C18:0); cardiolipin (14-methyl-hexadecanoyl, anteiso-C17); cardiolipin (15-methyl-hexadecanoyl, iso-C17); 5-Deoxyadenosine; teichuronic acid (GlcA + GalNac, 45 repeating unit).
Boundary reactions, cytoplasm, both ways: 4,5-dihydroxy-2,3-pentanedione; Produced biomass; Peptidoglycan polymer (n-1 subunits); Reduced glutathione; Menaquinone 7; Ubiquinone-8; Siroheme.
Boundary reactions, extracellular, both ways: 4-Aminobenzoate; 5-Methyltetrahydrofolate; 7-Aminoclonazepam; chenodeoxycholate; lithocholate; taurolithocholate; glycolithocholate; Glycodeoxycholic Acid; Acetate; Acetaldehyde; N-acetyl-D-glucosamine; D-alanine; L-alanyl-L-aspartate; L-alanyl-L-glutamine; L-alanyl-L-glutamate; L-alanylglycine; L-alanyl-L-histidine; L-alanyl-L-leucine; L-alanyl-L-threonine; 7-Amino Nitrozepam; L-arabinose; Arbutin; L-arginine; Biotin; calcium(2+); Cadmium; cellobiose; L-cysteinylglycine; Chloramphenicol; Cholate; cholesterol; Chloride; Carbon dioxide; Co2+; Cu2+; Clonazepam; deoxycholic acid; Dextrin; glycochenodeoxycholate; 2-deoxy-D-ribose; Ethanol; Fe2+; Fe3+; Folate; Formate; D-Fructose; D-Galactose; galactitol; D-Glucosamine; glycocholate; D-glucose; L-glutamine; Glycine; Glycyl-L-asparagine; Glycyl-L-aspartate; Glycerol; Glycerol 3-phosphate; Gly-Cys; Glycyl-L-glutamine; Glycyl-L-glutamate; Glycylleucine; Glycyl-L-methionine; Glycylphenylalanine; Glycylproline; Glycyl-L-tyrosine; proton; Water; Hg2+; L-histidine; Hypoxanthine; L-isoleucine; potassium; Kestose (2 fru, 1 glc inulin-type fructo-oligosaccharide); Kestopentaose (4 fru, 1 glc inulin-type fructo-oligosaccharide); Kestotetraose (3 fru, 1 glc inulin-type fructo-oligosaccharide); D-lactate; L-lactate; Lactulose; Lactose; L-leucine; L-lysine; Maltose; Maltohexaose; maltotriose; D-Mannose; mannotriose (beta-1,4); D-Methionine; L-methionine; L-methionyl-L-alanine; L-Methionine Sulfoxide; magnesium; Mn2+; D-Mannitol; Nicotinate; Nitrosochloramphenicol; Ammonium; Nitrazepam, Benzalin, Neozepam; O2; octadecanoate (n-C18:0); Ornithine; oxalate(2-); Lead; L-phenylalanine; hydrogenphosphate; (R)-Pantothenate; L-proline; Putrescine; Pyridoxal; Ubiquinone-8; D-ribose; Riboflavin; Salicin; D-glucitol; D-serine; L-serine; Siroheme; sulfate; Spermidine; Stachyose; Succinate; Sucrose; Taurine; taurocholate; taurochenodeoxycholate; Taurodeoxycholic acid; 5,6,7,8-Tetrahydrofolate; Thiamin; Trehalose; L-tryptophan; Tryptamine; L-tyrosine; uracil; L-valine; Xanthine; Xylooligosaccharide, xylotetraose; Zinc.

Genes: 272621.20.peg.6, 272621.20.peg.5, 272621.20.peg.1153, 272621.20.peg.1485, 272621.20.peg.814, 272621.20.peg.921, 272621.20.peg.1588, 272621.20.peg.1248, 272621.20.peg.8, 272621.20.peg.1036, 272621.20.peg.928, 272621.20.peg.373, 272621.20.peg.927, 272621.20.peg.1085, 272621.20.peg.946, 272621.20.peg.1, 272621.20.peg.366, 272621.20.peg.513, 272621.20.peg.2, 272621.20.peg.1271, 272621.20.peg.935, 272621.20.peg.514, 272621.20.peg.1086, 272621.20.peg.270, 272621.20.peg.297, 272621.20.peg.298, 272621.20.peg.293, 272621.20.peg.282, 272621.20.peg.9, 272621.20.peg.339, 272621.20.peg.295, 272621.20.peg.284, 272621.20.peg.285, 272621.20.peg.283, 272621.20.peg.254, 272621.20.peg.1121, 272621.20.peg.1484, 272621.20.peg.200, 272621.20.peg.1460, 272621.20.peg.1286, 272621.20.peg.277, 272621.20.peg.289, 272621.20.peg.1555, 272621.20.peg.1223, 272621.20.peg.1161, 272621.20.peg.306, 272621.20.peg.1461, 272621.20.peg.517, 272621.20.peg.184, 272621.20.peg.266, 272621.20.peg.300, 272621.20.peg.1270, 272621.20.peg.903, 272621.20.peg.313, 272621.20.peg.286, 272621.20.peg.1908, 272621.20.peg.314, 272621.20.peg.360, 272621.20.peg.1262, 272621.20.peg.1479, 272621.20.peg.1478, 272621.20.peg.918, 272621.20.peg.1566, 272621.20.peg.305, 272621.20.peg.281, 272621.20.peg.1155, 272621.20.peg.7, 272621.20.peg.290, 272621.20.peg.291, 272621.20.peg.791, 272621.20.peg.276, 272621.20.peg.204, 272621.20.peg.287, 272621.20.peg.292, 272621.20.peg.296, 272621.20.peg.518, 272621.20.peg.299, 272621.20.peg.902, 272621.20.peg.406, 272621.20.peg.338, 272621.20.peg.768, 272621.20.peg.516, 272621.20.peg.351, 272621.20.peg.705, 272621.20.peg.294, 272621.20.peg.816, 272621.20.peg.280, 272621.20.peg.288, 272621.20.peg.815, 272621.20.peg.1154, 272621.20.peg.762, 272621.20.peg.11, 272621.20.peg.361, 272621.20.peg.1538, 272621.20.peg.279, 272621.20.peg.1238, 272621.20.peg.304, 272621.20.peg.1450, 272621.20.peg.1241, 272621.20.peg.308, 272621.20.peg.1285, 272621.20.peg.938, 272621.20.peg.1152, 272621.20.peg.1907, 272621.20.peg.78, 272621.20.peg.307, 272621.20.peg.1239, 272621.20.peg.77, 272621.20.peg.274, 272621.20.peg.1249, 272621.20.peg.273, 272621.20.peg.1213